One subsystem of CL_bin_1_pep (JianfengLiu1/Biohydrogen_GEMs_iMeta), a genome-scale metabolic model of an organism or community that the file does not name: 32 reactions and 5 genes.
The model file names no subsystems; reactions are grouped by the subsystem or pathway that their identifiers have in BiGG, VMH, KEGG or MetaCyc, so a group may be only a fragment of its pathway.

1. Adenylate kinase (Inorganic triphosphate), EC 2.7.4.3
   AMP + Inorganic triphosphate <-> ADP + Diphosphate  (cytosol)
   Genes: CL_bin_1_GM001978

2. Adenylate kinase (Inorganic triphosphate)
   AMP + Inorganic triphosphate <-> ADP + Diphosphate  (cytosol)
   Genes: CL_bin_1_GM001978

3. DTTP cytidine 5'-phosphotransferase
   Cytidine + DTTP <-> CMP + DTDP + H+  (cytosol)
   Genes: CL_bin_1_GM000493

4. NAD kinase dTTP
   DTTP + Nicotinamide adenine dinucleotide <-> DTDP + H+ + Nicotinamide adenine dinucleotide phosphate  (cytosol)

5. Cytidine kinase (ATP)
   ATP + Cytidine -> ADP + CMP + H+  (cytosol)
   Genes: CL_bin_1_GM000493

6. Cytidine kinase (GTP)
   Cytidine + GTP -> CMP + GDP + H+  (cytosol)
   Genes: CL_bin_1_GM000493

7. Cytidylate kinase (dCMP,dGTP)
   Cytidine + DGTP <-> CMP + DGDP + H+  (cytosol)
   Genes: CL_bin_1_GM000493

8. DATP cytidine 5'-phosphotransferase
   Cytidine + DATP -> CMP + DADP + H+  (cytosol)
   Genes: CL_bin_1_GM000493

9. DATP uridine 5'-phosphotransferase
   DATP + Uridine -> DADP + UMP + H+  (cytosol)
   Genes: CL_bin_1_GM000493

10. DCTP cytidine 5'-phosphotransferase
   Cytidine + DCTP -> CMP + DCDP + H+  (cytosol)
   Genes: CL_bin_1_GM000493

11. DGTP uridine 5'-phosphotransferase
   DGTP + Uridine -> DGDP + UMP + H+  (cytosol)
   Genes: CL_bin_1_GM000493

12. DTTP uridine 5'-phosphotransferase
   DTTP + Uridine -> DTDP + UMP + H+  (cytosol)
   Genes: CL_bin_1_GM000493

13. DUTP cytidine 5'-phosphotransferase
   Cytidine + DUTP -> CMP + DUDP + H+  (cytosol)
   Genes: CL_bin_1_GM000493

14. DUTP uridine 5'-phosphotransferase
   DUTP + Uridine -> DUDP + UMP + H+  (cytosol)
   Genes: CL_bin_1_GM000493

15. Nucleoside triphosphate pyrophosphorylase (ditp)
   DITP(4-) + H2O -> DIMP C10H12N4O7P + Diphosphate + H+  (cytosol)
   Genes: CL_bin_1_GM001315

16. Nucleoside triphosphate pyrophosphorylase (xtp)
   H2O + XTP -> Diphosphate + Xanthosine 5'-phosphate + H+  (cytosol)
   Genes: CL_bin_1_GM001315

17. Nucleoside triphosphate pyrophosphorylase (dgtp)
   DGTP + H2O -> DGMP + Diphosphate + H+  (cytosol)
   Genes: CL_bin_1_GM001315

18. Nucleoside triphosphate pyrophosphorylase (gtp)
   GTP + H2O -> GMP + Diphosphate + H+  (cytosol)
   Genes: CL_bin_1_GM001315

19. Nucleoside triphosphate pyrophosphorylase (utp)
   H2O + UTP -> Diphosphate + UMP + H+  (cytosol)
   Genes: CL_bin_1_GM001315

20. Nucleoside triphosphate pyrophosphorylase (itp)
   H2O + ITP -> IMP + Diphosphate + H+  (cytosol)
   Genes: CL_bin_1_GM001315

21. Pyrimidine-nucleoside phosphorylase (cytosine)
   Cytidine + Phosphate <-> Cytosine + Alpha-D-Ribose 1-phosphate  (cytosol)

22. Thymidine kinase (ATP:thymidine)
   ATP + Thymidine -> ADP + DTMP + H+  (cytosol)
   Genes: CL_bin_1_GM001555

23. UTP cytidine 5'-phosphotransferase
   Cytidine + UTP -> CMP + UDP + H+  (cytosol)
   Genes: CL_bin_1_GM000493

24. DCTP uridine 5'-phosphotransferase
   DCTP + Uridine -> DCDP + UMP + H+  (cytosol)
   Genes: CL_bin_1_GM000493

25. UTP uridine 5'-phosphotransferase
   Uridine + UTP -> UDP + UMP + H+  (cytosol)
   Genes: CL_bin_1_GM000493

26. Uridine kinase (ATP:Uridine)
   ATP + Uridine -> ADP + UMP + H+  (cytosol)
   Genes: CL_bin_1_GM000493

27. Uridine kinase (GTP:Uridine)
   GTP + Uridine -> GDP + UMP + H+  (cytosol)
   Genes: CL_bin_1_GM000493

28. Uridine kinase (ITP:Uridine)
   ITP + Uridine -> IDP + UMP + H+  (cytosol)
   Genes: CL_bin_1_GM000493

29. CTP synthase  NH3, EC 6.3.4.2
   ATP + Ammonium + UTP -> ADP + CTP + 2 H+ + Phosphate  (cytosol)

30. Dihydoorotic acid dehydrogenase NAD
   (S)-Dihydroorotate + Nicotinamide adenine dinucleotide -> H+ + Nicotinamide adenine dinucleotide - reduced + Orotate  (cytosol)

31. Deoxyuridine kinase (ATP:Deoxyuridine)
   ATP + Deoxyuridine -> ADP + DUMP + H+  (cytosol)
   Genes: CL_bin_1_GM001555

32. 5'-nucleotidase (dUMP)
   DUMP + H2O -> Deoxyuridine + Phosphate  (cytosol)
   Genes: CL_bin_1_GM001100 or CL_bin_1_GM001555

Genes: CL_bin_1_GM001978, CL_bin_1_GM000493, CL_bin_1_GM001555, CL_bin_1_GM001100, CL_bin_1_GM001315

Subsystem: Nucleotide Metabolism